Alanine, aspartate and glutamate metabolism in Homo sapiens
Subsystem of Recon4_OVCA (SysBioChalmers/EnzymeConstrained_humanModels), a genome-scale metabolic model of Homo sapiens. It holds 35 reactions and 35 genes.

1. HMR_3822, EC 1.5.1.12
   1-pyrroline-5-carboxylate + 2 H2O + NAD+ → glutamate + H+ + NADH  (mitochondria)
   Genes: ALDH4A1

2. HMR_3802, EC 1.4.1.3
   AKG + H+ + NADH + NH3 ⇌ glutamate + H2O + NAD+  (mitochondria)
   Genes: GLUD1 or GLUD2

3. HMR_3804, EC 1.4.1.3
   AKG + H+ + NADPH + NH3 ⇌ glutamate + H2O + NADP+  (mitochondria)
   Genes: GLUD1 or GLUD2

4. HMR_3827, EC 2.6.1.1
   AKG + aspartate ⇌ glutamate + OAA  (mitochondria)
   Genes: GOT2

5. HMR_4109, EC 2.6.1.2
   AKG + alanine ⇌ glutamate + pyruvate  (mitochondria)
   Genes: GPT2

6. HMR_4693, EC 2.6.1.19
   4-aminobutyrate + AKG ⇌ glutamate + succinate semialdehyde  (mitochondria)
   Genes: ABAT

7. HMR_4287, EC 1.2.1.16
   H2O + NADP+ + succinate semialdehyde → H+ + NADPH + succinate  (mitochondria)
   Genes: LDHA

8. HMR_4285, EC 1.2.1.24, 1.2.1.16
   H2O + NAD+ + succinate semialdehyde → H+ + NADH + succinate  (mitochondria)
   Genes: ALDH5A1 or KIAA0319

9. HMR_4197, EC 2.6.1.15, 2.6.1.63
   glutamine + pyruvate → 2-oxoglutaramate + alanine  (mitochondria)
   Genes: AADAT or KYAT3

10. HMR_4115, EC 3.5.1.3
   2-oxoglutaramate + H2O → AKG + NH3  (mitochondria)
   Genes: NIT2

11. HMR_3865, EC 2.6.1.1, 2.6.1.7
   3-sulfinoalanine + AKG → 3-sulfinylpyruvic acid + glutamate  (mitochondria)
   Genes: GOT2

12. HMR_6780, EC 2.6.1.5, 2.6.1.57, 2.6.1.1
   AKG + tyrosine → 4-hydroxyphenylpyruvate + glutamate  (mitochondria)
   Genes: GOT2 or TAT

13. HMR_3862, EC 3.4.19.5
   asparagine + H2O → aspartate + NH3  (mitochondria)
   Genes: ASRGL1 or ASPG

14. HMR_3870, EC 1.8.1.7
   GSSG + H+ + NADPH → 2 GSH + NADP+  (mitochondria)
   Genes: GSR

15. HMR_3873, EC 6.3.4.16
   2 ATP + CO2 + H2O + NH3 → 2 ADP + carbamoyl-phosphate + Pi  (mitochondria)
   Genes: CPS1

16. HMR_8654, EC 6.3.4.16
   2 ATP + H+ + HCO3- + NH3 → 2 ADP + carbamoyl-phosphate + Pi  (mitochondria)
   Genes: CPS1

17. HMR_3892, EC 3.5.1.2, 3.5.1.38
   glutamine + H2O → glutamate + NH3  (mitochondria)
   Genes: GLS

18. HMR_4118, EC 1.8.1.7
   GSSG + H+ + NADPH → 2 GSH + NADP+  (cytosol)
   Genes: GSR

19. HMR_6969, EC 3.5.1.15
   H2O + N-acetyl-L-asparagine ⇌ acetate + asparagine  (cytosol)
   Genes: ASPA or ACY3

20. HMR_4172, EC 3.5.1.1, 3.5.1.38
   asparagine + H2O → aspartate + NH3  (cytosol)
   Genes: ASRGL1 or ASPG

21. HMR_3811, EC 6.3.4.5
   aspartate + ATP + citrulline → AMP + argininosuccinate + PPi  (cytosol)
   Genes: ASS1

22. HMR_3813, EC 4.3.2.1
   arginine + fumarate ⇌ argininosuccinate  (cytosol)
   Genes: ASL or CRCP

23. HMR_3829, EC 2.6.1.1
   AKG + aspartate ⇌ glutamate + OAA  (cytosol)
   Genes: GOT1 or GOT1L1

24. HMR_3890, EC 6.3.1.2
   ATP + glutamate + NH3 → ADP + glutamine + Pi  (cytosol)
   Genes: GLUL or LGSN

25. HMR_9802, EC 3.5.1.2, 3.5.1.38
   glutamine + H2O → glutamate + NH3  (cytosol)
   Genes: GLS2

26. HMR_3899, EC 2.6.1.2
   AKG + alanine ⇌ glutamate + pyruvate  (cytosol)
   Genes: GPT

27. HMR_4690, EC 4.1.1.15
   glutamate → 4-aminobutyrate + CO2  (cytosol)
   Genes: GAD1

28. HMR_6970, EC 2.6.1.2
   (S)-2-aminobutanoate + AKG ⇌ 2-oxobutyrate + glutamate  (cytosol)
   Genes: GPT

29. HMR_4196, EC 2.6.1.15, 2.6.1.63
   glutamine + pyruvate → 2-oxoglutaramate + alanine  (cytosol)
   Genes: KYAT1

30. HMR_4114, EC 3.5.1.3
   2-oxoglutaramate + H2O → AKG + NH3  (cytosol)
   Genes: NIT2

31. HMR_7642
   D-alanine ⇌ alanine  (cytosol)
   Genes: PLPBP

32. HMR_3903, EC 6.3.5.4
   aspartate + ATP + glutamine + H2O → AMP + asparagine + glutamate + PPi  (cytosol)
   Genes: ASNS

33. HMR_3831, EC 4.3.1.1
   aspartate → fumarate + NH3  (cytosol)
   Genes: FH

34. HMR_7641, EC 1.4.3.1
   D-aspartate + H2O + O2 → H2O2 + NH3 + OAA  (peroxisome)
   Genes: DDO

35. HMR_8628, EC 3.5.1.15
   H2O + N-acetyl-L-aspartate → acetate + aspartate  (cytosol)
   Genes: ASPA or ACY3

Genes: GLUD1, GLUD2, ASS1, ASL, CRCP, ALDH4A1, GOT2, GOT1, GOT1L1, FH, ASRGL1, ASPG, GSR, CPS1, GLUL, LGSN, GLS, GLS2, GPT, ASNS, GPT2, NIT2, KYAT1, AADAT, KYAT3, LDHA, GAD1, ABAT, TAT, ASPA, ACY3, DDO, PLPBP, ALDH5A1, KIAA0319